One subsystem of bin92.mdl (vicru93/Community-scale-metabolic-modelling-in-AD), a genome-scale metabolic model of an organism or community that the file does not name: 12 reactions and 29 genes.
The model file names no subsystems; reactions are grouped by the subsystem or pathway that their identifiers have in BiGG, VMH, KEGG or MetaCyc, so a group may be only a fragment of its pathway.

reaction | equation | compartment | EC | gene rule | PMID
D-Glyceraldehyde-3-phosphate:NAD+ oxidoreductase(phosphorylating) | NAD + Phosphate + Glyceraldehyde3-phosphate ⇌ NADH + H+ + 1,3-Bisphospho-D-glycerate | cytosol | 1.2.1.59, 1.2.1.12 | bin92.fa_assembly.RAST.CDS.709 and bin92.fa_assembly.RAST.CDS.709_mRNA | -
ATP:3-phospho-D-glycerate 1-phosphotransferase | ATP + 3-Phosphoglycerate ⇌ ADP + 1,3-Bisphospho-D-glycerate | cytosol | 2.7.2.3 | bin92.fa_assembly.RAST.CDS.738_mRNA and bin92.fa_assembly.RAST.CDS.738 | -
(S)-Lactate:NAD+ oxidoreductase | NAD + L-Lactate ⇌ NADH + Pyruvate + H+ | cytosol | 1.1.1.27 | bin92.fa_assembly.RAST.CDS.1483 and bin92.fa_assembly.RAST.CDS.1483_mRNA and bin92.fa_assembly.RAST.CDS.156 and bin92.fa_assembly.RAST.CDS.156_mRNA | -
pyruvate:thiamin diphosphate acetaldehydetransferase (decarboxylating) | Pyruvate + TPP + H+ → CO2 + 2-Hydroxyethyl-ThPP | cytosol | 4.1.1.1, 2.2.1.6, 1.2.4.1 | (bin92.fa_assembly.RAST.CDS.996 and bin92.fa_assembly.RAST.CDS.996_mRNA) or (bin92.fa_assembly.RAST.CDS.997 and bin92.fa_assembly.RAST.CDS.997_mRNA) | -
D-glyceraldehyde-3-phosphate aldose-ketose-isomerase | Glyceraldehyde3-phosphate ⇌ Glycerone-phosphate | cytosol | 5.3.1.1 | bin92.fa_assembly.RAST.CDS.737 and bin92.fa_assembly.RAST.CDS.737_mRNA | -
2-Phospho-D-glycerate 2,3-phosphomutase | 2-Phospho-D-glycerate ⇌ 3-Phosphoglycerate | cytosol | 5.4.2.12, 5.4.2.1, 5.4.2.11 | (bin92.fa_assembly.RAST.CDS.1141 and bin92.fa_assembly.RAST.CDS.1141_mRNA) or bin92.fa_assembly.RAST.CDS.1141 | -
Ethanol:NAD+ oxidoreductase | NAD + Ethanol ⇌ NADH + H+ + Acetaldehyde | cytosol | 1.1.1.1, 1.1.1.71 | bin92.fa_assembly.RAST.CDS.386 and bin92.fa_assembly.RAST.CDS.1146 and bin92.fa_assembly.RAST.CDS.1146_mRNA | -
2-phospho-D-glycerate hydro-lyase (phosphoenolpyruvate-forming) | 2-Phospho-D-glycerate ⇌ H2O + Phosphoenolpyruvate | cytosol | 4.2.1.11 | bin92.fa_assembly.RAST.CDS.777_mRNA and bin92.fa_assembly.RAST.CDS.777 | -
ATP:pyruvate 2-O-phosphotransferase | ADP + Phosphoenolpyruvate + H+ → ATP + Pyruvate | cytosol | 2.7.1.40 | bin92.fa_assembly.RAST.CDS.809_mRNA and bin92.fa_assembly.RAST.CDS.809 | -
alpha-D-Glucose 1-phosphate 1,6-phosphomutase | Glucose-1-phosphate ⇌ D-glucose-6-phosphate | cytosol | 5.4.2.5, 5.4.2.2 | bin92.fa_assembly.RAST.CDS.430_mRNA and bin92.fa_assembly.RAST.CDS.430 and bin92.fa_assembly.RAST.CDS.794_mRNA and bin92.fa_assembly.RAST.CDS.794 | -
D-glucose-6-phosphate aldose-ketose-isomerase | D-glucose-6-phosphate ⇌ D-fructose-6-phosphate | cytosol | 5.3.1.9 | bin92.fa_assembly.RAST.CDS.1166_mRNA and bin92.fa_assembly.RAST.CDS.1166 | -
phosphoglucose mutase | Glucose-1-phosphate ⇌ 6-O-phosphonato-alpha-D-glucopyranose | cytosol | 5.4.2.2 | bin92.fa_assembly.RAST.CDS.430_mRNA and bin92.fa_assembly.RAST.CDS.430 and bin92.fa_assembly.RAST.CDS.794_mRNA and bin92.fa_assembly.RAST.CDS.794 | -

Genes: bin92.fa_assembly.RAST.CDS.809_mRNA, bin92.fa_assembly.RAST.CDS.809, bin92.fa_assembly.RAST.CDS.709, bin92.fa_assembly.RAST.CDS.709_mRNA, bin92.fa_assembly.RAST.CDS.1483, bin92.fa_assembly.RAST.CDS.1483_mRNA, bin92.fa_assembly.RAST.CDS.156, bin92.fa_assembly.RAST.CDS.156_mRNA, bin92.fa_assembly.RAST.CDS.737, bin92.fa_assembly.RAST.CDS.737_mRNA, bin92.fa_assembly.RAST.CDS.738_mRNA, bin92.fa_assembly.RAST.CDS.738, bin92.fa_assembly.RAST.CDS.1141, bin92.fa_assembly.RAST.CDS.1141_mRNA, bin92.fa_assembly.RAST.CDS.386, bin92.fa_assembly.RAST.CDS.1146, bin92.fa_assembly.RAST.CDS.1146_mRNA, bin92.fa_assembly.RAST.CDS.996, bin92.fa_assembly.RAST.CDS.996_mRNA, bin92.fa_assembly.RAST.CDS.997, bin92.fa_assembly.RAST.CDS.997_mRNA, bin92.fa_assembly.RAST.CDS.777_mRNA, bin92.fa_assembly.RAST.CDS.777, bin92.fa_assembly.RAST.CDS.430_mRNA, bin92.fa_assembly.RAST.CDS.430, bin92.fa_assembly.RAST.CDS.794_mRNA, bin92.fa_assembly.RAST.CDS.794, bin92.fa_assembly.RAST.CDS.1166_mRNA, bin92.fa_assembly.RAST.CDS.1166

Subsystem: Glycolysis / Gluconeogenesis